Cardiolipin Biosynthesis CL(11:0/16:0/16:0/i-24:0) (SMP0259055)

Organism: Mus musculus
Category: Metabolite Pathway / Metabolic

Description
Cardiolipin (CL) is an important component of the inner mitochondrial membrane where it constitutes about 20% of the total lipid composition. It is essential for the optimal function of numerous enzymes that are involved in mitochondrial energy metabolism (Wikipedia). Cardiolipin biosynthesis occurs mainly in the mitochondria, but there also exists an alternative synthesis route for CDP-diacylglycerol that takes place in the endoplasmic reticulum. This second route may supplement this pathway. All membrane-localized enzymes are coloured dark green in the image. First, dihydroxyacetone phosphate (or glycerone phosphate) from glycolysis is used by the cytosolic enzyme glycerol-3-phosphate dehydrogenase [NAD(+)] to synthesize sn-glycerol 3-phosphate. Second, the mitochondrial outer membrane enzyme glycerol-3-phosphate acyltransferase esterifies an acyl-group to the sn-1 position of sn-glycerol 3-phosphate to form 1-acyl-sn-glycerol 3-phosphate (lysophosphatidic acid or LPA). Third, the enzyme 1-acyl-sn-glycerol-3-phosphate acyltransferase converts LPA into phosphatidic acid (PA or 1,2-diacyl-sn-glycerol 3-phosphate) by esterifying an acyl-group to the sn-2 position of the glycerol backbone. PA is then transferred to the inner mitochondrial membrane to continue cardiolipin synthesis. Fourth, magnesium-dependent phosphatidate cytidylyltransferase catalyzes the conversion of PA into CDP-diacylglycerol. Fifth, CDP-diacylglycerol--glycerol-3-phosphate 3-phosphatidyltransferase synthesizes phosphatidylglycerophosphate (PGP). Sixth, phosphatidylglycerophosphatase and protein-tyrosine phosphatase dephosphorylates PGP to form phosphatidylglycerol (PG). Last, cardiolipin synthase catalyzes the synthesis of cardiolipin by transferring a phosphatidyl group from a second CDP-diacylglycerol to PG. It requires a divalent metal cation cofactor.

Proteins
Glycerol-3-phosphate dehydrogenase [NAD(+)], cytoplasmic (Gpd1, P13707); Glycerol-3-phosphate dehydrogenase [NAD(+)], cytoplasmic (Gpd1, Q5DTS5); 1-Acyl-sn-glycerol-3-phosphate acyltransferase epsilon (Agpat5, Q9D1E8); 1-acyl-sn-glycerol-3-phosphate acyltransferase epsilon (Agpat5, Q8CGN6); Phosphatidate cytidylyltransferase 2 (Cds2, Q99L43); Phosphatidate cytidylyltransferase 2 (Cds2, Q6NSU1); CDP-diacylglycerol--glycerol-3-phosphate 3-phosphatidyltransferase, mitochondrial (Pgs1, Q8BHF7); CDP-diacylglycerol--glycerol-3-phosphate 3-phosphatidyltransferase, mitochondrial (Pgs1, Q8R4R7); Phosphatidylglycerophosphatase and protein-tyrosine phosphatase 1 (Ptpmt1, Q66GT5); Phosphatidylglycerophosphatase and protein-tyrosine phosphatase 1 (Ptpmt1, Q9D622); Glycerol-3-phosphate acyltransferase; Cardiolipin synthase

Genes in the diagram
Gpam, Crls1

Metabolites
Coenzyme A; Cytidine monophosphate; Cytidine triphosphate; Dihydroxyacetone phosphate; Glycerol 3-phosphate; Hydrogen Ion; NAD; NADH; PG(16:0/16:0); Phosphate; Pyrophosphate; Undecanoyl-CoA; Water

Reactions among these elements
1. Dihydroxyacetone phosphate + NADH => Glycerol 3-phosphate + NAD; enzyme: Glycerol-3-phosphate dehydrogenase [NAD(+)], cytoplasmic (Gpd1)

References
PMID 3027100, PMID 3755721, PMID 3015943, PMID 1721057, PMID 16682971, PMID 16141072